644 (emmaatlls/git_repository_emma): Glycolysis / Gluconeogenesis
Organism: an organism or community that the file does not name
20 reactions and 27 genes.
The model file names no subsystems; reactions are grouped by the subsystem or pathway that their identifiers have in BiGG, VMH, KEGG or MetaCyc, so a group may be only a fragment of its pathway.

- Ethanol + NADP+ <=> Acetaldehyde + H+ + NADPH in the cytosol. Alcohol dehydrogenase (ethanol, NADP) (EC 1.1.1.1, 1.1.1.184, 1.1.1.2, 1.1.1.21, 1.1.1.71), encoded by JMCDPC_04937.
- D-Glycerate 2-phosphate <=> H2O + Phosphoenolpyruvate in the cytosol. Enolase (EC 4.2.1.11), encoded by JMCDPC_02178.
- ADP + H+ + Phosphoenolpyruvate => ATP + Pyruvate in the cytosol. Pyruvate kinase (EC 2.7.1.40), encoded by JMCDPC_00053 or JMCDPC_03937.
- L-Lactate + NAD+ <=> H+ + NADH + Pyruvate in the cytosol. L-lactate dehydrogenase (EC 1.1.1.27), encoded by JMCDPC_03990.
- CoA + NAD+ + Pyruvate => Acetyl-CoA + CO2 + NADH in the cytosol. Pyruvate dehydrogenase (EC 1.2.1.51, 1.2.4.1, 1.8.1.4, 2.3.1.12), encoded by JMCDPC_02815 or (JMCDPC_02815 and JMCDPC_03221) or (JMCDPC_02815 and JMCDPC_02816 and JMCDPC_02817).
- ATP + H2O + Pyruvate => AMP + 2 H+ + Phosphoenolpyruvate + Phosphate in the cytosol. Phosphoenolpyruvate synthase (EC 2.7.9.2), encoded by JMCDPC_02249.
- D-Fructose 1,6-bisphosphate <=> Dihydroxyacetone phosphate + Glyceraldehyde 3-phosphate in the cytosol. Fructose-bisphosphate aldolase (EC 4.1.2.13), encoded by JMCDPC_00049 or JMCDPC_02046.
- Dihydroxyacetone phosphate <=> Glyceraldehyde 3-phosphate in the cytosol. Triose-phosphate isomerase (EC 5.3.1.1), encoded by JMCDPC_02118.
- Glyceraldehyde 3-phosphate + NAD+ + Phosphate <=> 3-Phospho-D-glyceroyl phosphate + H+ + NADH in the cytosol. Glyceraldehyde-3-phosphate dehydrogenase (EC 1.2.1.12, 1.2.1.59), encoded by JMCDPC_00064.
- 3-Phospho-D-glycerate + ATP <=> 3-Phospho-D-glyceroyl phosphate + ADP in the cytosol. Phosphoglycerate kinase (EC 2.7.2.3), encoded by JMCDPC_00244.
- D-Fructose 1,6-bisphosphate + H2O => D-Fructose 6-phosphate + Phosphate in the cytosol. Fructose-bisphosphatase (EC 3.1.3.11), encoded by JMCDPC_03119 or JMCDPC_03391.
- Beta D glucose 6 phosphate <=> D-Fructose 6-phosphate in the cytosol. Glucose 6 phosphate isomerase (EC 5.3.1.9), encoded by JMCDPC_01292.
- D-Glucose 6-phosphate <=> D-Fructose 6-phosphate in the cytosol. Glucose-6-phosphate isomerase (EC 5.3.1.9), encoded by JMCDPC_01292.
- D-Glucose (glc__bD_c) <=> D-Glucose (glc__D_c) in the cytosol. Aldose 1-epimerase (glucose), encoded by JMCDPC_04320.
- ATP + D-Glucose => ADP + D-Glucose 6-phosphate + H+ in the cytosol. Hexokinase (D-glucose:ATP) (EC 2.7.1.1, 2.7.1.2), encoded by JMCDPC_01288 or JMCDPC_03512.
- ATP + D-Glucose 1-phosphate + H+ => ADPglucose + Diphosphate in the cytosol. Glucose-1-phosphate adenylyltransferase (EC 2.7.7.27), encoded by JMCDPC_01847 or JMCDPC_04139.
- GTP + Oxaloacetate => CO2 + GDP + Phosphoenolpyruvate in the cytosol. Phosphoenolpyruvate carboxykinase (GTP) (EC 4.1.1.32), encoded by JMCDPC_00551.
- D-Glycerate 2-phosphate <=> 3-Phospho-D-glycerate in the cytosol. Phosphoglycerate mutase (EC 5.4.2.1, 5.4.2.11, 5.4.2.12), encoded by JMCDPC_01457 or JMCDPC_04224.
- Glycogen C6H10O5 => Branching glycogen in the cytosol. 1,4-alpha-glucan branching enzyme (glycogen -> bglycogen) (EC 2.4.1.18), encoded by JMCDPC_00519.
- Branching glycogen => Glycogen C6H10O5 in the cytosol. Glycogen debranching enzyme (bglycogen -> glycogen) (EC 2.4.1.18), no gene assigned.

Genes: JMCDPC_04937, JMCDPC_02178, JMCDPC_00049, JMCDPC_02046, JMCDPC_03119, JMCDPC_03391, JMCDPC_01292, JMCDPC_04320, JMCDPC_00064, JMCDPC_00519, JMCDPC_01847, JMCDPC_04139, JMCDPC_01288, JMCDPC_03512, JMCDPC_03990, JMCDPC_02815, JMCDPC_03221, JMCDPC_02816, JMCDPC_02817, JMCDPC_00551, JMCDPC_00244, JMCDPC_01457, JMCDPC_04224, JMCDPC_02249, JMCDPC_00053, JMCDPC_03937, JMCDPC_02118